# Methane metabolism - Burkholderia cenocepacia HI2424
KEGG pathway bch00680
Organism: Burkholderia cenocepacia HI2424 (Prokaryotes > Bacteria > Betaproteobacteria > Burkholderia)
Genes are placed on KEGG's reference pathway by orthology. The organism may not use every step.
Class: Metabolism > Energy metabolism

Serine biosynthesis, glycerate-3P => serine (module M00020, complete in this genome)
(1) 3-Phospho-D-glycerate => 3-Phosphonooxypyruvate. 3-Phospho-D-glycerate + NAD+ <=> 3-Phosphonooxypyruvate + NADH + H+ (R01513, EC 1.1.1.95). Catalysed by D-3-phosphoglycerate dehydrogenase / 2-oxoglutarate reductase: Bcen2424_3132, Bcen2424_4533, Bcen2424_5397.
(2) 3-Phosphonooxypyruvate => O-Phospho-L-serine. O-Phospho-L-serine + 2-Oxoglutarate <=> 3-Phosphonooxypyruvate + L-Glutamate (R04173, EC 2.6.1.52). Catalysed by phosphoserine aminotransferase: Bcen2424_1042.
(3) O-Phospho-L-serine => L-Serine. O-Phospho-L-serine + H2O <=> L-Serine + Orthophosphate (R00582, EC 3.1.3.3). Catalysed by phosphoserine phosphatase: Bcen2424_1778.

Formaldehyde assimilation, serine pathway (module M00346, partly present)
(1) Glycine => L-Serine. 5,10-Methylenetetrahydrofolate + Glycine + H2O <=> Tetrahydrofolate + L-Serine (R00945, EC 2.1.2.1). Catalysed by glycine hydroxymethyltransferase: Bcen2424_0806, Bcen2424_5085.
(2) L-Serine => Hydroxypyruvate. Reaction R00588. No gene is listed for this step.
(3) Hydroxypyruvate => D-Glycerate. D-Glycerate + NAD+ <=> Hydroxypyruvate + NADH + H+ (R01388, EC 1.1.1.29). Catalysed by glycerate dehydrogenase: Bcen2424_1690.
(4) D-Glycerate => 2-Phospho-D-glycerate. Reaction R08572. No gene is listed for this step.
(5) 2-Phospho-D-glycerate <=> Phosphoenolpyruvate. 2-Phospho-D-glycerate <=> Phosphoenolpyruvate + H2O (R00658, EC 4.2.1.11). Catalysed by enolase 1/2/3: Bcen2424_2107.
(6) Phosphoenolpyruvate => Oxaloacetate. Orthophosphate + Oxaloacetate <=> H2O + Phosphoenolpyruvate + CO2 (R00345, EC 4.1.1.31). Catalysed by phosphoenolpyruvate carboxylase: Bcen2424_2426.
(7) Oxaloacetate => (S)-Malate. (S)-Malate + NAD+ <=> Oxaloacetate + NADH + H+ (R00342, EC 1.1.1.37). Catalysed by malate dehydrogenase: Bcen2424_3932.
(8) (S)-Malate => L-Malyl-CoA. Reaction R01256. No gene is listed for this step.
(9) L-Malyl-CoA => Glyoxylate. Reaction R00473. No gene is listed for this step.
(10) Glyoxylate => Glycine. Reaction R00588. No gene is listed for this step.

Formaldehyde assimilation, xylulose monophosphate pathway (module M00344, partly present)
(1) Formaldehyde => Glycerone. Reaction R01440. No gene is listed for this step.
(2) Glycerone => Glycerone phosphate. Reaction R01011. No gene is listed for this step.
(3) Glycerone phosphate <=> D-Fructose 1,6-bisphosphate. D-Fructose 1,6-bisphosphate <=> Glycerone phosphate + D-Glyceraldehyde 3-phosphate (R01068, EC 4.1.2.13). Catalysed by fructose-bisphosphate aldolase, class II: Bcen2424_2626.
(4) D-Fructose 1,6-bisphosphate => D-Fructose 6-phosphate. D-Fructose 1,6-bisphosphate + H2O <=> D-Fructose 6-phosphate + Orthophosphate (R00762, EC 3.1.3.11). Catalysed by fructose-1,6-bisphosphatase I: Bcen2424_1014.

Further reactions
- Acetate <=> Acetyl phosphate. ATP + Acetate <=> ADP + Acetyl phosphate (R00315, EC 2.7.2.1). Catalysed by acetate kinase: Bcen2424_4871.
- Acetyl phosphate <=> Acetyl-CoA. Acetyl-CoA + Orthophosphate <=> CoA + Acetyl phosphate (R00230, EC 2.3.1.8). Catalysed by phosphate acetyltransferase: Bcen2424_4872.
- Acetate <=> Acetyl-CoA. ATP + Acetate + CoA <=> AMP + Diphosphate + Acetyl-CoA (R00235, EC 6.2.1.1). Catalysed by acetyl-CoA synthetase: Bcen2424_4962, Bcen2424_6230, Bcen2424_6401, Bcen2424_1316.
- (2R)-3-Sulfolactate => 3-Sulfopyruvate. (2R)-3-Sulfolactate + NAD+ <=> 3-Sulfopyruvate + NADH + H+ (R07136, EC 1.1.1.37). Catalysed by malate dehydrogenase: Bcen2424_3932.
- L-Serine => 5,10-Methylenetetrahydromethanopterin. L-Serine + 5,6,7,8-Tetrahydromethanopterin <=> 5,10-Methylenetetrahydromethanopterin + Glycine + H2O (R09099, EC 2.1.2.1). Catalysed by glycine hydroxymethyltransferase: Bcen2424_0806, Bcen2424_5085.
- 2-Phospho-D-glycerate <=> 3-Phospho-D-glycerate (R01518, EC 5.4.2.11). Catalysed by 2,3-bisphosphoglycerate-dependent phosphoglycerate mutase: Bcen2424_2857; 2,3-bisphosphoglycerate-dependent phosphoglycerate mutase: Bcen2424_0685.
- Formate => CO2. Formate + NAD+ <=> H+ + CO2 + NADH (R00519, EC 1.17.1.9). Catalysed by formate dehydrogenase: Bcen2424_6431; formate dehydrogenase major subunit: Bcen2424_3983, Bcen2424_1031, Bcen2424_3984; formate dehydrogenase iron-sulfur subunit: Bcen2424_3985, Bcen2424_1032; formate dehydrogenase subunit delta: Bcen2424_1030; formate dehydrogenase subunit gamma: Bcen2424_3986, Bcen2424_1033.
- Pyruvate => Phosphoenolpyruvate. ATP + Pyruvate + H2O <=> AMP + Phosphoenolpyruvate + Orthophosphate (R00199, EC 2.7.9.2). Catalysed by pyruvate, water dikinase: Bcen2424_2002.
- Methylamine => Formaldehyde. Methylamine + H2O + 2 Amicyanin <=> Formaldehyde + Ammonia + 2 Reduced amicyanin + 2 H+ (R00606, EC 1.4.9.1). Catalysed by methylamine dehydrogenase light chain: Bcen2424_5059; methylamine dehydrogenase heavy chain: Bcen2424_5062.
- Formaldehyde => Formate. Formaldehyde + NAD+ + H2O <=> Formate + NADH + H+ (R00604, EC 1.2.1.46). Catalysed by glutathione-independent formaldehyde dehydrogenase: Bcen2424_5090.
- S-(Hydroxymethyl)glutathione => S-Formylglutathione. S-(Hydroxymethyl)glutathione + NAD+ <=> S-Formylglutathione + NADH + H+ (R06983, EC 1.1.1.284). Catalysed by S-(hydroxymethyl)glutathione dehydrogenase / alcohol dehydrogenase: Bcen2424_2604.
- S-Formylglutathione => Formate. S-Formylglutathione + H2O <=> Formate + Glutathione (R00527, EC 3.1.2.12). Catalysed by S-formylglutathione hydrolase: Bcen2424_2603.

Other genes on the map
- Bcen2424_2191: acetyl-coenzyme
- Bcen2424_5130: acetyl-coenzyme

Modules complete in this genome
- Serine biosynthesis, glycerate-3P => serine (M00020)
